One subsystem of Path2Models BMID000000141233, a genome-scale metabolic model of Azobacteroides pseudotrichonymphae genomovar. CFP2: 5 reactions and 6 genes.
The model assigns no subsystems; reactions are grouped by the KEGG pathway of their KEGG reaction, so a group may be only a fragment of its pathway. Arrows are two-way because the pipeline did not curate directions.

reaction | equation | compartment | EC | gene rule | PMID
(R)-Methylmalonyl-CoA CoA-carbonylmutase | succinyl-CoA(5-) <-> (R)-methylmalonyl-CoA(5-) | intracellular | 5.4.99.2 | CFPG_557 or CFPG_558 | -
Methylmalonyl-CoA epimerase | (R)-methylmalonyl-CoA(5-) <-> (S)-methylmalonyl-CoA(5-) | intracellular | 5.1.99.1 | CFPG_529 | -
Propanoyl-CoA:carbon-dioxide ligase (ADP-forming) | H(+) + (S)-methylmalonyl-CoA(5-) + ADP + phosphate <-> ATP + bicarbonate + propionyl-CoA(4-) | intracellular | 6.4.1.3 | CFPG_530 | -
propanoyl-CoA:phosphate propanoyltransferase | CoA + propanoyl phosphate <-> propionyl-CoA(4-) + phosphate | intracellular | 2.3.1.8, 2.3.1.n10 | CFPG_108 | -
ATP:propanoate phosphotransferase | ATP + propionate <-> propanoyl phosphate + ADP | intracellular | 2.7.2.1, 2.7.2.15 | CFPG_158 | -

Genes: CFPG_557, CFPG_558, CFPG_529, CFPG_530, CFPG_108, CFPG_158

Subsystem: Propanoate metabolism